dimethyl sulfide biosynthesis from methionine in an organism or community that the file does not name
Subsystem of ecoli_k12-draft (kshitijtandon/fisabio-gapseq-workshop), a genome-scale metabolic model of an organism or community that the file does not name. It holds 4 reactions and 1 gene.

1. L-methionine methanethiol-lyase (deaminating;2-oxobutanoate-forming) (rxn00456_c0), EC 4.4.1.11
   H2O + L-Methionine => NH3 + MTTL + 2-Oxobutyrate  (cytosol)
   Genes: NP_418374.1

2. Selenomethionine methanethiol-lyase (deaminating) (rxn03263_c0), EC 4.4.1.1, 4.2.1.15
   H2O + Selenomethionine <=> NH3 + 2-Oxobutyrate + Methaneselenol  (cytosol)
   Genes: NP_418374.1

3. L-methionine methanethiol-lyase (rxn14359_c0), EC 4.4.1.11
   L-Methionine <=> MTTL + 2-Aminobut-2-enoate  (cytosol)
   Genes: NP_418374.1

4. 2-Aminobut-2-enoate aminohydrolase (spontaneous) (rxn14167_c0), EC 4.4.1.1, 4.2.1.15
   H2O + 2-Aminobut-2-enoate => NH3 + 2-Oxobutyrate  (cytosol)
   Genes: NP_418374.1